KBase model GCF_001263175.1: Nicotinate and nicotinamide metabolism
Organism: Vulgatibacter incomptus
12 reactions and 13 genes.
The model file names no subsystems; reactions are grouped by the subsystem or pathway that their identifiers have in BiGG, VMH, KEGG or MetaCyc, so a group may be only a fragment of its pathway.

1. N-Ribosylnicotinamide:orthophosphate ribosyltransferase (rxn01646_c0), EC 2.4.2.1
   Phosphate + N-Ribosylnicotinamide <-> H+ + Nicotinamide + Ribose 1-phosphate  (cytosol)
   Genes: AKJ08_RS03350 and AKJ08_RS00090
   KEGG R02294

2. Nicotinamide amidohydrolase (rxn00938_c0), EC 3.5.1.19, 3.5.1.4
   H2O + Nicotinamide -> NH3 + Niacin  (cytosol)
   Genes: AKJ08_RS08930
   KEGG R01268

3. Nicotinate D-ribonucleoside:orthophosphate ribosyltransferase (rxn01647_c0), EC 2.4.2.1
   Phosphate + Nicotinate D-ribonucleoside <-> H+ + Niacin + Ribose 1-phosphate  (cytosol)
   Genes: AKJ08_RS03350 and AKJ08_RS00090
   KEGG R02295

4. Nicotinate D-ribonucleotide:diphosphate phosphoribosyltransferase (rxn01265_c0), EC 2.4.2.11
   PPi + Nicotinate ribonucleotide <-> PRPP + Niacin  (cytosol)
   Genes: AKJ08_RS02730
   KEGG R01724

5. Nicotinate-nucleotide:pyrophosphate phosphoribosyltransferase (carboxylating) (rxn02402_c0), EC 2.4.2.19
   H+ + PRPP + Quinolinate -> CO2 + PPi + Nicotinate ribonucleotide  (cytosol)
   Genes: AKJ08_RS10095
   KEGG R03348

6. ATP:nicotinamide-nucleotide adenylyltransferase (rxn02155_c0), EC 2.7.7.1, 2.7.7.18
   ATP + Nicotinate ribonucleotide <-> PPi + Deamido-NAD  (cytosol)
   Genes: AKJ08_RS04245
   KEGG R03005

7. Deamido-NAD+:L-glutamine amido-ligase (AMP-forming) (rxn00190_c0), EC 6.3.5.1
   H2O + ATP + L-Glutamine + Deamido-NAD -> NAD + PPi + AMP + L-Glutamate + 2 H+  (cytosol)
   Genes: AKJ08_RS07905
   KEGG R00257

8. deamido-NAD+:ammonia ligase (AMP-forming) (rxn00138_c0), EC 6.3.1.5, 6.3.5.1
   ATP + NH3 + Deamido-NAD -> NAD + PPi + AMP + 2 H+  (cytosol)
   Genes: AKJ08_RS07905
   KEGG R00189

9. NADPH:NAD+ oxidoreductase (B-specific) (rxn00083_c0), EC 1.6.1.1, 1.6.1.2, 1.6.1.3
   NAD + NADPH <-> NADH + NADP  (cytosol)
   Genes: (AKJ08_RS11100 and AKJ08_RS11105) or AKJ08_RS11095
   KEGG R00112

10. ATP:NAD+ 2'-phosphotransferase (rxn00077_c0), EC 2.7.1.23
   ATP + NAD <-> NADP + ADP + H+  (cytosol)
   Genes: AKJ08_RS03230
   KEGG R00104

11. L-aspartate:oxygen oxidoreductase (rxn00338_c0), EC 1.4.3.16
   O2 + L-Aspartate -> H2O2 + H+ + Iminoaspartate  (cytosol)
   Genes: AKJ08_RS06245
   KEGG R00481

12. glycerone phosphate:iminosuccinate alkyltransferase (cyclizing) (rxn02988_c0), EC 2.5.1.72
   Glycerone-phosphate + Iminoaspartate -> 2 H2O + Phosphate + Quinolinate  (cytosol)
   Genes: AKJ08_RS08535
   KEGG R04292

Genes: AKJ08_RS08535, AKJ08_RS07905, AKJ08_RS10095, AKJ08_RS08930, AKJ08_RS04245, AKJ08_RS03350, AKJ08_RS00090, AKJ08_RS11100, AKJ08_RS11105, AKJ08_RS11095, AKJ08_RS02730, AKJ08_RS03230, AKJ08_RS06245